# Metabolic pathways - Parageobacillus thermoglucosidasius C56-YS93 (part 1 of 8)
KEGG pathway gth01100
Organism: Parageobacillus thermoglucosidasius C56-YS93 (Prokaryotes > Bacteria > Bacilli > Parageobacillus)
Projected from a reference pathway through KEGG orthologs, so not all of it need apply to this organism.
Class: Pathway map

Fatty acid biosynthesis, elongation (module M00083, complete in this genome):
Step 1: Acetyl-[acyl-carrier protein] + Malonyl-[acyl-carrier protein] <=> Acetoacetyl-[acp]. Acetyl-[acyl-carrier protein] + Malonyl-[acyl-carrier protein] <=> Acetoacetyl-[acp] + CO2 + Acyl-carrier protein (R04355, EC 2.3.1.179). Catalysed by 3-oxoacyl-[acyl-carrier-protein] synthase II: Geoth_3060, Geoth_3619.
Step 2: Acetoacetyl-[acp] <=> (3R)-3-Hydroxybutanoyl-[acyl-carrier protein]. (3R)-3-Hydroxybutanoyl-[acyl-carrier protein] + NADP+ <=> Acetoacetyl-[acp] + NADPH + H+ (R04533, EC 1.1.1.100). Catalysed by 3-oxoacyl-[acyl-carrier protein] reductase: Geoth_0885, Geoth_1858, Geoth_2630, Geoth_2732, Geoth_2894.
Step 3: (3R)-3-Hydroxybutanoyl-[acyl-carrier protein] <=> But-2-enoyl-[acyl-carrier protein]. (3R)-3-Hydroxybutanoyl-[acyl-carrier protein] <=> But-2-enoyl-[acyl-carrier protein] + H2O (R04428, EC 4.2.1.59). Catalysed by 3-hydroxyacyl-[acyl-carrier-protein] dehydratase: Geoth_3776.
Step 4: But-2-enoyl-[acyl-carrier protein] <=> Butyryl-[acp]. Butyryl-[acp] + NAD+ <=> But-2-enoyl-[acyl-carrier protein] + NADH + H+ (R04429, EC 1.3.1.9). Catalysed by enoyl-[acyl-carrier protein] reductase I: Geoth_3031; enoyl-[acyl-carrier protein] reductase II: Geoth_1589. Alternatively: Butyryl-[acp] + NADP+ <=> But-2-enoyl-[acyl-carrier protein] + NADPH + H+ (R04430, EC 1.3.1.10, 1.3.1.104). Catalysed by enoyl-[acyl-carrier protein] reductase I: Geoth_3031; enoyl-[acyl-carrier protein] reductase III: Geoth_3364.
Step 5: Butyryl-[acp] + Malonyl-[acyl-carrier protein] <=> 3-Oxohexanoyl-[acp]. Butyryl-[acp] + Malonyl-[acyl-carrier protein] <=> 3-Oxohexanoyl-[acp] + CO2 + Acyl-carrier protein (R04952, EC 2.3.1.179). Catalysed by 3-oxoacyl-[acyl-carrier-protein] synthase II: Geoth_3060, Geoth_3619.
Step 6: 3-Oxohexanoyl-[acp] <=> (3R)-3-Hydroxyhexanoyl-[acyl-carrier protein]. (3R)-3-Hydroxyhexanoyl-[acyl-carrier protein] + NADP+ <=> 3-Oxohexanoyl-[acp] + NADPH + H+ (R04953, EC 1.1.1.100). Catalysed by 3-oxoacyl-[acyl-carrier protein] reductase: Geoth_0885, Geoth_1858, Geoth_2630, Geoth_2732, Geoth_2894.
Step 7: (3R)-3-Hydroxyhexanoyl-[acyl-carrier protein] <=> trans-Hex-2-enoyl-[acp]. (3R)-3-Hydroxyhexanoyl-[acyl-carrier protein] <=> trans-Hex-2-enoyl-[acp] + H2O (R04954, EC 4.2.1.59). Catalysed by 3-hydroxyacyl-[acyl-carrier-protein] dehydratase: Geoth_3776.
Step 8: trans-Hex-2-enoyl-[acp] <=> Hexanoyl-[acp]. Hexanoyl-[acp] + NAD+ <=> trans-Hex-2-enoyl-[acp] + NADH + H+ (R04955, EC 1.3.1.9). Catalysed by enoyl-[acyl-carrier protein] reductase I: Geoth_3031; enoyl-[acyl-carrier protein] reductase II: Geoth_1589. Alternatively: Hexanoyl-[acp] + NADP+ <=> trans-Hex-2-enoyl-[acp] + NADPH + H+ (R04956, EC 1.3.1.10, 1.3.1.104). Catalysed by enoyl-[acyl-carrier protein] reductase I: Geoth_3031; enoyl-[acyl-carrier protein] reductase III: Geoth_3364.
Step 9: Hexanoyl-[acp] + Malonyl-[acyl-carrier protein] <=> 3-Oxooctanoyl-[acp]. Hexanoyl-[acp] + Malonyl-[acyl-carrier protein] <=> 3-Oxooctanoyl-[acp] + CO2 + Acyl-carrier protein (R04957, EC 2.3.1.179). Catalysed by 3-oxoacyl-[acyl-carrier-protein] synthase II: Geoth_3060, Geoth_3619.
Step 10: 3-Oxooctanoyl-[acp] <=> (3R)-3-Hydroxyoctanoyl-[acyl-carrier protein]. (3R)-3-Hydroxyoctanoyl-[acyl-carrier protein] + NADP+ <=> 3-Oxooctanoyl-[acp] + NADPH + H+ (R04536, EC 1.1.1.100). Catalysed by 3-oxoacyl-[acyl-carrier protein] reductase: Geoth_0885, Geoth_1858, Geoth_2630, Geoth_2732, Geoth_2894.
Step 11: (3R)-3-Hydroxyoctanoyl-[acyl-carrier protein] <=> trans-Oct-2-enoyl-[acp]. (3R)-3-Hydroxyoctanoyl-[acyl-carrier protein] <=> trans-Oct-2-enoyl-[acp] + H2O (R04537, EC 4.2.1.59). Catalysed by 3-hydroxyacyl-[acyl-carrier-protein] dehydratase: Geoth_3776.
Step 12: trans-Oct-2-enoyl-[acp] <=> Octanoyl-[acp]. Octanoyl-[acp] + NAD+ <=> trans-Oct-2-enoyl-[acp] + NADH + H+ (R04958, EC 1.3.1.9). Catalysed by enoyl-[acyl-carrier protein] reductase I: Geoth_3031; enoyl-[acyl-carrier protein] reductase II: Geoth_1589. Alternatively: Octanoyl-[acp] + NADP+ <=> trans-Oct-2-enoyl-[acp] + NADPH + H+ (R04959, EC 1.3.1.10, 1.3.1.104). Catalysed by enoyl-[acyl-carrier protein] reductase I: Geoth_3031; enoyl-[acyl-carrier protein] reductase III: Geoth_3364.
Step 13: Octanoyl-[acp] + Malonyl-[acyl-carrier protein] <=> 3-Oxodecanoyl-[acp]. Octanoyl-[acp] + Malonyl-[acyl-carrier protein] <=> 3-Oxodecanoyl-[acp] + CO2 + Acyl-carrier protein (R04960, EC 2.3.1.179). Catalysed by 3-oxoacyl-[acyl-carrier-protein] synthase II: Geoth_3060, Geoth_3619.
Step 14: 3-Oxodecanoyl-[acp] <=> (3R)-3-Hydroxydecanoyl-[acyl-carrier protein]. (3R)-3-Hydroxydecanoyl-[acyl-carrier protein] + NADP+ <=> 3-Oxodecanoyl-[acp] + NADPH (R04534, EC 1.1.1.100). Catalysed by 3-oxoacyl-[acyl-carrier protein] reductase: Geoth_0885, Geoth_1858, Geoth_2630, Geoth_2732, Geoth_2894.
Step 15: (3R)-3-Hydroxydecanoyl-[acyl-carrier protein] <=> trans-Dec-2-enoyl-[acp]. (3R)-3-Hydroxydecanoyl-[acyl-carrier protein] <=> trans-Dec-2-enoyl-[acp] + H2O (R04535, EC 4.2.1.59). Catalysed by 3-hydroxyacyl-[acyl-carrier-protein] dehydratase: Geoth_3776.
Step 16: trans-Dec-2-enoyl-[acp] <=> Decanoyl-[acp]. Decanoyl-[acp] + NAD+ <=> trans-Dec-2-enoyl-[acp] + NADH + H+ (R04961, EC 1.3.1.9). Catalysed by enoyl-[acyl-carrier protein] reductase I: Geoth_3031; enoyl-[acyl-carrier protein] reductase II: Geoth_1589. Alternatively: Decanoyl-[acp] + NADP+ <=> trans-Dec-2-enoyl-[acp] + NADPH + H+ (R04962, EC 1.3.1.10, 1.3.1.104). Catalysed by enoyl-[acyl-carrier protein] reductase I: Geoth_3031; enoyl-[acyl-carrier protein] reductase III: Geoth_3364.
Step 17: Decanoyl-[acp] + Malonyl-[acyl-carrier protein] <=> 3-Oxododecanoyl-[acp]. Decanoyl-[acp] + Malonyl-[acyl-carrier protein] <=> 3-Oxododecanoyl-[acp] + CO2 + Acyl-carrier protein (R04963, EC 2.3.1.179). Catalysed by 3-oxoacyl-[acyl-carrier-protein] synthase II: Geoth_3060, Geoth_3619.
Step 18: 3-Oxododecanoyl-[acp] <=> (3R)-3-Hydroxydodecanoyl-[acyl-carrier protein]. (3R)-3-Hydroxydodecanoyl-[acyl-carrier protein] + NADP+ <=> 3-Oxododecanoyl-[acp] + NADPH + H+ (R04964, EC 1.1.1.100). Catalysed by 3-oxoacyl-[acyl-carrier protein] reductase: Geoth_0885, Geoth_1858, Geoth_2630, Geoth_2732, Geoth_2894.
Step 19: (3R)-3-Hydroxydodecanoyl-[acyl-carrier protein] <=> trans-Dodec-2-enoyl-[acp]. (3R)-3-Hydroxydodecanoyl-[acyl-carrier protein] <=> trans-Dodec-2-enoyl-[acp] + H2O (R04965, EC 4.2.1.59). Catalysed by 3-hydroxyacyl-[acyl-carrier-protein] dehydratase: Geoth_3776.
Step 20: trans-Dodec-2-enoyl-[acp] <=> Dodecanoyl-[acyl-carrier protein]. Dodecanoyl-[acyl-carrier protein] + NAD+ <=> trans-Dodec-2-enoyl-[acp] + NADH + H+ (R04724, EC 1.3.1.9). Catalysed by enoyl-[acyl-carrier protein] reductase I: Geoth_3031; enoyl-[acyl-carrier protein] reductase II: Geoth_1589. Alternatively: Dodecanoyl-[acyl-carrier protein] + NADP+ <=> trans-Dodec-2-enoyl-[acp] + NADPH + H+ (R04725, EC 1.3.1.10, 1.3.1.104). Catalysed by enoyl-[acyl-carrier protein] reductase I: Geoth_3031; enoyl-[acyl-carrier protein] reductase III: Geoth_3364.
Step 21: Dodecanoyl-[acyl-carrier protein] + Malonyl-[acyl-carrier protein] <=> 3-Oxotetradecanoyl-[acp]. Dodecanoyl-[acyl-carrier protein] + Malonyl-[acyl-carrier protein] <=> 3-Oxotetradecanoyl-[acp] + CO2 + Acyl-carrier protein (R04726, EC 2.3.1.179). Catalysed by 3-oxoacyl-[acyl-carrier-protein] synthase II: Geoth_3060, Geoth_3619.
Step 22: 3-Oxotetradecanoyl-[acp] <=> (3R)-3-Hydroxytetradecanoyl-[acyl-carrier protein]. (3R)-3-Hydroxytetradecanoyl-[acyl-carrier protein] + NADP+ <=> 3-Oxotetradecanoyl-[acp] + NADPH + H+ (R04566, EC 1.1.1.100). Catalysed by 3-oxoacyl-[acyl-carrier protein] reductase: Geoth_0885, Geoth_1858, Geoth_2630, Geoth_2732, Geoth_2894.
Step 23: (3R)-3-Hydroxytetradecanoyl-[acyl-carrier protein] <=> trans-Tetradec-2-enoyl-[acp]. (3R)-3-Hydroxytetradecanoyl-[acyl-carrier protein] <=> trans-Tetradec-2-enoyl-[acp] + H2O (R04568, EC 4.2.1.59). Catalysed by 3-hydroxyacyl-[acyl-carrier-protein] dehydratase: Geoth_3776.
Step 24: trans-Tetradec-2-enoyl-[acp] <=> Tetradecanoyl-[acp]. Tetradecanoyl-[acp] + NAD+ <=> trans-Tetradec-2-enoyl-[acp] + NADH + H+ (R04966, EC 1.3.1.9). Catalysed by enoyl-[acyl-carrier protein] reductase I: Geoth_3031; enoyl-[acyl-carrier protein] reductase II: Geoth_1589. Alternatively: Tetradecanoyl-[acp] + NADP+ <=> trans-Tetradec-2-enoyl-[acp] + NADPH + H+ (R04967, EC 1.3.1.10, 1.3.1.104). Catalysed by enoyl-[acyl-carrier protein] reductase I: Geoth_3031; enoyl-[acyl-carrier protein] reductase III: Geoth_3364.
Step 25: Tetradecanoyl-[acp] + Malonyl-[acyl-carrier protein] <=> 3-Oxohexadecanoyl-[acp]. Tetradecanoyl-[acp] + Malonyl-[acyl-carrier protein] <=> 3-Oxohexadecanoyl-[acp] + CO2 + Acyl-carrier protein (R04968, EC 2.3.1.179). Catalysed by 3-oxoacyl-[acyl-carrier-protein] synthase II: Geoth_3060, Geoth_3619.
Step 26: 3-Oxohexadecanoyl-[acp] <=> (3R)-3-Hydroxypalmitoyl-[acyl-carrier protein]. (3R)-3-Hydroxypalmitoyl-[acyl-carrier protein] + NADP+ <=> 3-Oxohexadecanoyl-[acp] + NADPH + H+ (R04543, EC 1.1.1.100). Catalysed by 3-oxoacyl-[acyl-carrier protein] reductase: Geoth_0885, Geoth_1858, Geoth_2630, Geoth_2732, Geoth_2894.
Step 27: (3R)-3-Hydroxypalmitoyl-[acyl-carrier protein] <=> trans-Hexadec-2-enoyl-[acp]. (3R)-3-Hydroxypalmitoyl-[acyl-carrier protein] <=> trans-Hexadec-2-enoyl-[acp] + H2O (R04544, EC 4.2.1.59). Catalysed by 3-hydroxyacyl-[acyl-carrier-protein] dehydratase: Geoth_3776.
Step 28: trans-Hexadec-2-enoyl-[acp] <=> Hexadecanoyl-[acp]. Hexadecanoyl-[acp] + NAD+ <=> trans-Hexadec-2-enoyl-[acp] + NADH + H+ (R04969, EC 1.3.1.9). Catalysed by enoyl-[acyl-carrier protein] reductase I: Geoth_3031; enoyl-[acyl-carrier protein] reductase II: Geoth_1589. Alternatively: Hexadecanoyl-[acp] + NADP+ <=> trans-Hexadec-2-enoyl-[acp] + NADPH + H+ (R04970, EC 1.3.1.10, 1.3.1.104). Catalysed by enoyl-[acyl-carrier protein] reductase I: Geoth_3031; enoyl-[acyl-carrier protein] reductase III: Geoth_3364.

beta-Oxidation (module M00087, complete in this genome):
Step 1: Palmitoyl-CoA <=> trans-Hexadec-2-enoyl-CoA. Palmitoyl-CoA + FAD <=> trans-Hexadec-2-enoyl-CoA + FADH2 (R01279, EC 1.3.8.7). Catalysed by acyl-CoA dehydrogenase: Geoth_2581, Geoth_2891.
Step 2: trans-Hexadec-2-enoyl-CoA <=> (S)-3-Hydroxyhexadecanoyl-CoA. (S)-3-Hydroxyhexadecanoyl-CoA <=> trans-Hexadec-2-enoyl-CoA + H2O (R04738, EC 4.2.1.17). Catalysed by enoyl-CoA hydratase: Geoth_1581; enoyl-CoA hydratase: Geoth_0949.
Step 3: (S)-3-Hydroxyhexadecanoyl-CoA <=> 3-Oxopalmitoyl-CoA. (S)-3-Hydroxyhexadecanoyl-CoA + NAD+ <=> 3-Oxopalmitoyl-CoA + NADH + H+ (R04737, EC 1.1.1.35). Catalysed by 3-hydroxyacyl-CoA dehydrogenase: Geoth_0560.
Step 4: 3-Oxopalmitoyl-CoA <=> Tetradecanoyl-CoA + Acetyl-CoA. Tetradecanoyl-CoA + Acetyl-CoA <=> CoA + 3-Oxopalmitoyl-CoA (R03991, EC 2.3.1.16). Catalysed by acetyl-CoA acyltransferase: Geoth_0561, Geoth_2577.
Step 5: Tetradecanoyl-CoA <=> trans-Tetradec-2-enoyl-CoA. Tetradecanoyl-CoA + FAD <=> trans-Tetradec-2-enoyl-CoA + FADH2 (R03990, EC 1.3.8.7). Catalysed by acyl-CoA dehydrogenase: Geoth_2581, Geoth_2891.
Step 6: trans-Tetradec-2-enoyl-CoA <=> (S)-3-Hydroxytetradecanoyl-CoA. (S)-3-Hydroxytetradecanoyl-CoA <=> trans-Tetradec-2-enoyl-CoA + H2O (R04740, EC 4.2.1.17). Catalysed by enoyl-CoA hydratase: Geoth_1581; enoyl-CoA hydratase: Geoth_0949.
Step 7: (S)-3-Hydroxytetradecanoyl-CoA <=> 3-Oxotetradecanoyl-CoA. (S)-3-Hydroxytetradecanoyl-CoA + NAD+ <=> 3-Oxotetradecanoyl-CoA + NADH (R04739, EC 1.1.1.35). Catalysed by 3-hydroxyacyl-CoA dehydrogenase: Geoth_0560.
Step 8: 3-Oxotetradecanoyl-CoA <=> Lauroyl-CoA + Acetyl-CoA. Lauroyl-CoA + Acetyl-CoA <=> CoA + 3-Oxotetradecanoyl-CoA (R03858, EC 2.3.1.16). Catalysed by acetyl-CoA acyltransferase: Geoth_0561, Geoth_2577.
Step 9: Lauroyl-CoA <=> 2-trans-Dodecenoyl-CoA. Lauroyl-CoA + FAD <=> 2-trans-Dodecenoyl-CoA + FADH2 (R03857, EC 1.3.8.7). Catalysed by acyl-CoA dehydrogenase: Geoth_2581, Geoth_2891.
Step 10: 2-trans-Dodecenoyl-CoA <=> (S)-3-Hydroxydodecanoyl-CoA. (S)-3-Hydroxydodecanoyl-CoA <=> 2-trans-Dodecenoyl-CoA + H2O (R04170, EC 4.2.1.17). Catalysed by enoyl-CoA hydratase: Geoth_1581; enoyl-CoA hydratase: Geoth_0949.
Step 11: (S)-3-Hydroxydodecanoyl-CoA <=> 3-Oxododecanoyl-CoA. (S)-3-Hydroxydodecanoyl-CoA + NAD+ <=> 3-Oxododecanoyl-CoA + NADH + H+ (R04741, EC 1.1.1.35). Catalysed by 3-hydroxyacyl-CoA dehydrogenase: Geoth_0560.
Step 12: 3-Oxododecanoyl-CoA <=> Decanoyl-CoA + Acetyl-CoA. Decanoyl-CoA + Acetyl-CoA <=> CoA + 3-Oxododecanoyl-CoA (R04742, EC 2.3.1.16). Catalysed by acetyl-CoA acyltransferase: Geoth_0561, Geoth_2577.
Step 13: Decanoyl-CoA <=> trans-Dec-2-enoyl-CoA. Decanoyl-CoA + FAD <=> trans-Dec-2-enoyl-CoA + FADH2 (R04754, EC 1.3.8.7). Catalysed by acyl-CoA dehydrogenase: Geoth_2581, Geoth_2891.
Step 14: trans-Dec-2-enoyl-CoA <=> (S)-Hydroxydecanoyl-CoA. (S)-Hydroxydecanoyl-CoA <=> trans-Dec-2-enoyl-CoA + H2O (R04744, EC 4.2.1.17). Catalysed by enoyl-CoA hydratase: Geoth_1581; enoyl-CoA hydratase: Geoth_0949.
Step 15: (S)-Hydroxydecanoyl-CoA <=> 3-Oxodecanoyl-CoA. (S)-Hydroxydecanoyl-CoA + NAD+ <=> 3-Oxodecanoyl-CoA + NADH + H+ (R04743, EC 1.1.1.35). Catalysed by 3-hydroxyacyl-CoA dehydrogenase: Geoth_0560.
Step 16: 3-Oxodecanoyl-CoA <=> Octanoyl-CoA + Acetyl-CoA. Octanoyl-CoA + Acetyl-CoA <=> CoA + 3-Oxodecanoyl-CoA (R03778, EC 2.3.1.16). Catalysed by acetyl-CoA acyltransferase: Geoth_0561, Geoth_2577.
Step 17: Octanoyl-CoA <=> trans-Oct-2-enoyl-CoA. Octanoyl-CoA + FAD <=> trans-Oct-2-enoyl-CoA + FADH2 (R03777, EC 1.3.8.7). Catalysed by acyl-CoA dehydrogenase: Geoth_2581, Geoth_2891.
Step 18: trans-Oct-2-enoyl-CoA <=> (S)-3-Hydroxyoctanoyl-CoA. (S)-3-Hydroxyoctanoyl-CoA <=> trans-Oct-2-enoyl-CoA + H2O (R04746, EC 4.2.1.17). Catalysed by enoyl-CoA hydratase: Geoth_1581; enoyl-CoA hydratase: Geoth_0949.
Step 19: (S)-3-Hydroxyoctanoyl-CoA <=> 3-Oxooctanoyl-CoA. (S)-3-Hydroxyoctanoyl-CoA + NAD+ <=> 3-Oxooctanoyl-CoA + NADH + H+ (R04745, EC 1.1.1.35). Catalysed by 3-hydroxyacyl-CoA dehydrogenase: Geoth_0560.
Step 20: 3-Oxooctanoyl-CoA <=> Hexanoyl-CoA + Acetyl-CoA. Hexanoyl-CoA + Acetyl-CoA <=> CoA + 3-Oxooctanoyl-CoA (R04747, EC 2.3.1.16). Catalysed by acetyl-CoA acyltransferase: Geoth_0561, Geoth_2577.
Step 21: Hexanoyl-CoA <=> trans-Hex-2-enoyl-CoA. Hexanoyl-CoA + FAD <=> trans-Hex-2-enoyl-CoA + FADH2 (R04751, EC 1.3.8.1, 1.3.8.7). Catalysed by butyryl-CoA dehydrogenase: Geoth_3841; acyl-CoA dehydrogenase: Geoth_2581, Geoth_2891.
Step 22: trans-Hex-2-enoyl-CoA <=> (S)-Hydroxyhexanoyl-CoA. (S)-Hydroxyhexanoyl-CoA <=> trans-Hex-2-enoyl-CoA + H2O (R04749, EC 4.2.1.17). Catalysed by enoyl-CoA hydratase: Geoth_1581.
Step 23: (S)-Hydroxyhexanoyl-CoA <=> 3-Oxohexanoyl-CoA. (S)-Hydroxyhexanoyl-CoA + NAD+ <=> 3-Oxohexanoyl-CoA + NADH + H+ (R04748, EC 1.1.1.35). Catalysed by 3-hydroxyacyl-CoA dehydrogenase: Geoth_0560.
Step 24: 3-Oxohexanoyl-CoA <=> Butanoyl-CoA + Acetyl-CoA. Acetyl-CoA + Butanoyl-CoA <=> CoA + 3-Oxohexanoyl-CoA (R01177, EC 2.3.1.16, 2.3.1.9). Catalysed by acetyl-CoA C-acetyltransferase: Geoth_2345, Geoth_3844; acetyl-CoA acyltransferase: Geoth_0561, Geoth_2577.
Step 25: Butanoyl-CoA <=> Crotonoyl-CoA. Butanoyl-CoA + FAD <=> FADH2 + Crotonoyl-CoA (R01175, EC 1.3.8.1, 1.3.8.7). Catalysed by butyryl-CoA dehydrogenase: Geoth_3841; acyl-CoA dehydrogenase: Geoth_2581, Geoth_2891.
Step 26: Crotonoyl-CoA <=> (S)-3-Hydroxybutanoyl-CoA. (S)-3-Hydroxybutanoyl-CoA <=> Crotonoyl-CoA + H2O (R03026, EC 4.2.1.150, 4.2.1.17). Catalysed by enoyl-CoA hydratase: Geoth_1581; short-chain-enoyl-CoA hydratase: Geoth_1586, Geoth_1785; enoyl-CoA hydratase: Geoth_0949.
Step 27: (S)-3-Hydroxybutanoyl-CoA <=> Acetoacetyl-CoA. (S)-3-Hydroxybutanoyl-CoA + NAD+ <=> Acetoacetyl-CoA + NADH + H+ (R01975, EC 1.1.1.35). Catalysed by 3-hydroxyacyl-CoA dehydrogenase: Geoth_0560.
Step 28: Acetoacetyl-CoA <=> Acetyl-CoA. 2 Acetyl-CoA <=> CoA + Acetoacetyl-CoA (R00238, EC 2.3.1.16, 2.3.1.9). Catalysed by acetyl-CoA C-acetyltransferase: Geoth_2345, Geoth_3844; acetyl-CoA acyltransferase: Geoth_0561, Geoth_2577.

Citrate cycle (TCA cycle, Krebs cycle) (module M00009, complete in this genome):
Step 1: Acetyl-CoA + Oxaloacetate <=> Citrate. Citrate + CoA <=> Acetyl-CoA + H2O + Oxaloacetate (R00351, EC 2.3.3.5). Catalysed by 2-methylcitrate synthase: Geoth_0902.
Step 2: Citrate <=> Isocitrate. Citrate <=> cis-Aconitate + H2O (R01325, EC 4.2.1.3). Catalysed by aconitate hydratase A / 2-methylisocitrate dehydratase: Geoth_2552. Then: Isocitrate <=> cis-Aconitate + H2O (R01900, EC 4.2.1.3). Catalysed by aconitate hydratase A / 2-methylisocitrate dehydratase: Geoth_2552. Alternatively: Citrate <=> Isocitrate (R01324, EC 4.2.1.3). Catalysed by aconitate hydratase A / 2-methylisocitrate dehydratase: Geoth_2552.
Step 3: Isocitrate <=> 2-Oxoglutarate. Isocitrate + NADP+ <=> Oxalosuccinate + NADPH + H+ (R01899, EC 1.1.1.42). Catalysed by isocitrate dehydrogenase: Geoth_0903. Then: Oxalosuccinate <=> 2-Oxoglutarate + CO2 (R00268, EC 1.1.1.42). Catalysed by isocitrate dehydrogenase: Geoth_0903. Alternatively: Isocitrate + NADP+ <=> 2-Oxoglutarate + CO2 + NADPH + H+ (R00267, EC 1.1.1.42). Catalysed by isocitrate dehydrogenase: Geoth_0903.
Step 4: 2-Oxoglutarate + Enzyme N6-(lipoyl)lysine => [Dihydrolipoyllysine-residue succinyltransferase] S-succinyldihydrolipoyllysine. 2-Oxoglutarate + Thiamin diphosphate <=> 3-Carboxy-1-hydroxypropyl-ThPP + CO2 (R00621, EC 1.2.4.2). Catalysed by 2-oxoglutarate dehydrogenase E1 component: Geoth_2897. Then: 3-Carboxy-1-hydroxypropyl-ThPP + Enzyme N6-(lipoyl)lysine <=> [Dihydrolipoyllysine-residue succinyltransferase] S-succinyldihydrolipoyllysine + Thiamin diphosphate (R03316, EC 1.2.4.2). Catalysed by 2-oxoglutarate dehydrogenase E1 component: Geoth_2897. Alternatively: 2-Oxoglutarate + Enzyme N6-(lipoyl)lysine <=> [Dihydrolipoyllysine-residue succinyltransferase] S-succinyldihydrolipoyllysine + CO2 (R01700, EC 1.2.4.2). Catalysed by 2-oxoglutarate dehydrogenase E1 component: Geoth_2897.
Step 5: [Dihydrolipoyllysine-residue succinyltransferase] S-succinyldihydrolipoyllysine => Succinyl-CoA + Enzyme N6-(dihydrolipoyl)lysine. Succinyl-CoA + Enzyme N6-(dihydrolipoyl)lysine <=> CoA + [Dihydrolipoyllysine-residue succinyltransferase] S-succinyldihydrolipoyllysine (R02570, EC 2.3.1.61). Catalysed by 2-oxoglutarate dehydrogenase E2 component (dihydrolipoamide succinyltransferase): Geoth_2896.
Step 6: Enzyme N6-(dihydrolipoyl)lysine <=> Enzyme N6-(lipoyl)lysine. Enzyme N6-(dihydrolipoyl)lysine + NAD+ <=> Enzyme N6-(lipoyl)lysine + NADH + H+ (R07618, EC 1.8.1.4). Catalysed by dihydrolipoyl dehydrogenase: Geoth_1307, Geoth_1598, Geoth_2860.
- Alternative to steps 4-5: 2-Oxoglutarate <=> Succinyl-CoA. 2 Reduced ferredoxin + Succinyl-CoA + CO2 + 2 H+ <=> 2 Oxidized ferredoxin + 2-Oxoglutarate + CoA (R01197, EC 1.2.7.11, 1.2.7.3). Catalysed by 2-oxoglutarate/2-oxoacid ferredoxin oxidoreductase subunit alpha: Geoth_2619; 2-oxoglutarate/2-oxoacid ferredoxin oxidoreductase subunit beta: Geoth_2618.
Step 7: Succinyl-CoA <=> Succinate. ATP + Succinate + CoA <=> ADP + Orthophosphate + Succinyl-CoA (R00405, EC 6.2.1.5). Catalysed by succinyl-CoA synthetase alpha subunit: Geoth_2713; succinyl-CoA synthetase beta subunit: Geoth_2714. Alternatively: Succinyl-CoA + Acetate <=> Acetyl-CoA + Succinate (R10343, EC 2.8.3.18). Catalysed by succinyl-CoA:acetate CoA-transferase: Geoth_3395.
Step 8: Succinate <=> Fumarate. Quinone + Succinate <=> Hydroquinone + Fumarate (R02164, EC 1.3.5.1). Catalysed by succinate dehydrogenase flavoprotein subunit: Geoth_0969; succinate dehydrogenase iron-sulfur subunit: Geoth_0970; succinate dehydrogenase cytochrome b subunit: Geoth_0968.
Step 9: Fumarate <=> (S)-Malate. (S)-Malate <=> Fumarate + H2O (R01082, EC 4.2.1.2). Catalysed by fumarate hydratase, class I: Geoth_3444.
Step 10: (S)-Malate <=> Oxaloacetate. (S)-Malate + NAD+ <=> Oxaloacetate + NADH + H+ (R00342, EC 1.1.1.37). Catalysed by malate dehydrogenase: Geoth_0904. Alternatively: (S)-Malate + Quinone <=> Oxaloacetate + Hydroquinone (R00361, EC 1.1.5.4). Catalysed by malate dehydrogenase (quinone): Geoth_3509.

Catechol meta-cleavage, catechol => acetyl-CoA / 4-methylcatechol => propanoyl-CoA (module M00569, complete in this genome):
Step 1: Catechol <=> 2-Hydroxymuconate semialdehyde. Catechol + Oxygen <=> 2-Hydroxymuconate semialdehyde (R00816, EC 1.13.11.2). Catalysed by catechol 2,3-dioxygenase: Geoth_1675; catechol 2,3-dioxygenase: Geoth_3227.
Step 2: 2-Hydroxymuconate semialdehyde <=> 2-Hydroxymuconate. 2-Hydroxymuconate semialdehyde + NAD+ + H2O <=> 2-Hydroxymuconate + NADH + H+ (R02762, EC 1.2.1.85). Catalysed by aminomuconate-semialdehyde/2-hydroxymuconate-6-semialdehyde dehydrogenase: Geoth_1682.
Step 3: 2-Hydroxymuconate <=> gamma-Oxalocrotonate (R03966, EC 5.3.2.6). Catalysed by 4-oxalocrotonate tautomerase: Geoth_1681, Geoth_3855.
Step 4: gamma-Oxalocrotonate <=> 2-Hydroxy-2,4-pentadienoate. gamma-Oxalocrotonate <=> 2-Hydroxy-2,4-pentadienoate + CO2 (R02602, EC 4.1.1.77). Catalysed by 2-oxo-3-hexenedioate decarboxylase: Geoth_1680.
- Alternative to steps 2-4: 2-Hydroxymuconate semialdehyde <=> 2-Hydroxy-2,4-pentadienoate. 2-Hydroxy-2,4-pentadienoate + Formate <=> 2-Hydroxymuconate semialdehyde + H2O (R02604, EC 3.7.1.9). Catalysed by 2-hydroxymuconate-semialdehyde hydrolase: Geoth_1676.
Step 5: 2-Hydroxy-2,4-pentadienoate <=> 4-Hydroxy-2-oxopentanoate. 2-Hydroxy-2,4-pentadienoate + H2O <=> 4-Hydroxy-2-oxopentanoate (R02601, EC 4.2.1.80). Catalysed by 2-keto-4-pentenoate hydratase: Geoth_1677.
Step 6: 4-Hydroxy-2-oxopentanoate <=> Pyruvate + Acetaldehyde. Acetaldehyde + Pyruvate <=> 4-Hydroxy-2-oxopentanoate (R00750, EC 4.1.3.39). Catalysed by 4-hydroxy 2-oxovalerate aldolase: Geoth_1679, Geoth_1949.
Step 7: Acetaldehyde <=> Acetyl-CoA. Acetaldehyde + CoA + NAD+ <=> Acetyl-CoA + NADH + H+ (R00228, EC 1.2.1.10). Catalysed by acetaldehyde dehydrogenase (acetylating): Geoth_3234; acetaldehyde dehydrogenase / alcohol dehydrogenase: Geoth_3897; acetaldehyde dehydrogenase: Geoth_1678, Geoth_1948.
Step 8: New starting compound: 4-Methylcatechol <=> 2-Hydroxy-5-methyl-cis,cis-muconic semialdehyde. 4-Methylcatechol + Oxygen <=> 2-Hydroxy-5-methyl-cis,cis-muconic semialdehyde (R05295, EC 1.13.11.2). Catalysed by catechol 2,3-dioxygenase: Geoth_1675; catechol 2,3-dioxygenase: Geoth_3227.
Step 9: 2-Hydroxy-5-methyl-cis,cis-muconic semialdehyde <=> 2-Hydroxy-5-methyl-cis,cis-muconate. 2-Hydroxy-5-methyl-cis,cis-muconic semialdehyde + NAD+ + H2O <=> 2-Hydroxy-5-methyl-cis,cis-muconate + NADH + H+ (R05353, EC 1.2.1.85). Catalysed by aminomuconate-semialdehyde/2-hydroxymuconate-6-semialdehyde dehydrogenase: Geoth_1682.
Step 10: 2-Hydroxy-5-methyl-cis,cis-muconate <=> 2-Oxo-5-methyl-cis-muconate (R05389, EC 5.3.2.6). Catalysed by 4-oxalocrotonate tautomerase: Geoth_1681, Geoth_3855.
Step 11: 2-Oxo-5-methyl-cis-muconate <=> 2-Hydroxy-cis-hex-2,4-dienoate. 2-Oxo-5-methyl-cis-muconate <=> 2-Hydroxy-cis-hex-2,4-dienoate + CO2 (R05374, EC 4.1.1.77). Catalysed by 2-oxo-3-hexenedioate decarboxylase: Geoth_1680.
- Alternative to steps 9-11: 2-Hydroxy-5-methyl-cis,cis-muconic semialdehyde <=> 2-Hydroxy-cis-hex-2,4-dienoate. 2-Hydroxy-5-methyl-cis,cis-muconic semialdehyde + H2O <=> Formate + 2-Hydroxy-cis-hex-2,4-dienoate (R05865, EC 3.7.1.9). Catalysed by 2-hydroxymuconate-semialdehyde hydrolase: Geoth_1676.
Step 12: 2-Hydroxy-cis-hex-2,4-dienoate <=> 4-Hydroxy-2-oxohexanoic acid. Reaction R05864. No gene is listed for this step.
Step 13: 4-Hydroxy-2-oxohexanoic acid <=> Pyruvate + Propanal. Reaction R05298. No gene is listed for this step.
Step 14: Propanal <=> Propanoyl-CoA. Propanal + NAD+ + CoA <=> Propanoyl-CoA + NADH + H+ (R09097, EC 1.2.1.87). Catalysed by propionaldehyde dehydrogenase: Geoth_1939.

Tetrahydrofolate biosynthesis, GTP => THF (module M00126, complete in this genome):
Step 1: GTP <=> Formamidopyrimidine nucleoside triphosphate. GTP + H2O <=> Formamidopyrimidine nucleoside triphosphate (R00428, EC 3.5.4.16). Catalysed by GTP cyclohydrolase IA: Geoth_1456.
Step 2: Formamidopyrimidine nucleoside triphosphate <=> 2,5-Diaminopyrimidine nucleoside triphosphate. Formamidopyrimidine nucleoside triphosphate + H2O <=> 2,5-Diaminopyrimidine nucleoside triphosphate + Formate (R05046, EC 3.5.4.16). Catalysed by GTP cyclohydrolase IA: Geoth_1456.
Step 3: 2,5-Diaminopyrimidine nucleoside triphosphate <=> 2,5-Diamino-6-(5'-triphosphoryl-3',4'-trihydroxy-2'-oxopentyl)-amino-4-oxopyrimidine (R05048, EC 3.5.4.16). Catalysed by GTP cyclohydrolase IA: Geoth_1456.
Step 4: 2,5-Diamino-6-(5'-triphosphoryl-3',4'-trihydroxy-2'-oxopentyl)-amino-4-oxopyrimidine <=> 7,8-Dihydroneopterin 3'-triphosphate. 7,8-Dihydroneopterin 3'-triphosphate + H2O <=> 2,5-Diamino-6-(5'-triphosphoryl-3',4'-trihydroxy-2'-oxopentyl)-amino-4-oxopyrimidine (R04639, EC 3.5.4.16). Catalysed by GTP cyclohydrolase IA: Geoth_1456.
Step 5: 7,8-Dihydroneopterin 3'-triphosphate <=> Dihydroneopterin phosphate. Reaction R04638. No gene is listed for this step.
Step 6: Dihydroneopterin phosphate <=> 7,8-Dihydroneopterin. Reaction R04621. No gene is listed for this step.
- Alternative to steps 5-6: 7,8-Dihydroneopterin 3'-triphosphate <=> 7,8-Dihydroneopterin. 7,8-Dihydroneopterin 3'-triphosphate + 3 H2O <=> 7,8-Dihydroneopterin + 3 Orthophosphate (R04620, EC 3.1.3.1). Catalysed by alkaline phosphatase: Geoth_2316, Geoth_3417.
Step 7: 7,8-Dihydroneopterin <=> 6-(Hydroxymethyl)-7,8-dihydropterin. 7,8-Dihydroneopterin <=> Glycolaldehyde + 6-(Hydroxymethyl)-7,8-dihydropterin (R03504, EC 4.1.2.25). Catalysed by 7,8-dihydroneopterin aldolase/epimerase/oxygenase: Geoth_0093.
Step 8: 6-(Hydroxymethyl)-7,8-dihydropterin <=> 6-Hydroxymethyl-7,8-dihydropterin diphosphate. ATP + 6-(Hydroxymethyl)-7,8-dihydropterin <=> AMP + 6-Hydroxymethyl-7,8-dihydropterin diphosphate (R03503, EC 2.7.6.3). Catalysed by 2-amino-4-hydroxy-6-hydroxymethyldihydropteridine diphosphokinase: Geoth_0094.
Step 9: From the product of step 7: 6-(Hydroxymethyl)-7,8-dihydropterin <=> Dihydropteroate. 6-(Hydroxymethyl)-7,8-dihydropterin + 4-Aminobenzoate <=> Dihydropteroate + H2O (R03066, EC 2.5.1.15). Catalysed by dihydropteroate synthase: Geoth_0092.
Step 10: From the product of step 8: 6-Hydroxymethyl-7,8-dihydropterin diphosphate <=> Dihydropteroate. 6-Hydroxymethyl-7,8-dihydropterin diphosphate + 4-Aminobenzoate <=> Diphosphate + Dihydropteroate (R03067, EC 2.5.1.15). Catalysed by dihydropteroate synthase: Geoth_0092.
Step 11: Dihydropteroate <=> Dihydrofolate. ATP + Dihydropteroate + L-Glutamate <=> ADP + Orthophosphate + Dihydrofolate (R02237, EC 6.3.2.12, 6.3.2.17). Catalysed by dihydrofolate synthase / folylpolyglutamate synthase: Geoth_1003.
Step 12: Dihydrofolate <=> Tetrahydrofolate. Tetrahydrofolate + NAD+ <=> Dihydrofolate + NADH + H+ (R00936, EC 1.5.1.3). Catalysed by dihydrofolate reductase: Geoth_2130. Alternatively: Tetrahydrofolate + NADP+ <=> Dihydrofolate + NADPH + H+ (R00939, EC 1.5.1.3). Catalysed by dihydrofolate reductase: Geoth_2130.

Valine/isoleucine biosynthesis, pyruvate => valine / 2-oxobutanoate => isoleucine (module M00019, complete in this genome):
Step 1: Pyruvate <=> (S)-2-Acetolactate. (S)-2-Acetolactate + CO2 <=> 2 Pyruvate (R00226, EC 2.2.1.6). Catalysed by acetolactate synthase I/II/III large subunit: Geoth_0979, Geoth_3495; acetolactate synthase I/III small subunit: Geoth_0980.
Step 2: (S)-2-Acetolactate <=> 3-Hydroxy-3-methyl-2-oxobutanoic acid (R05071, EC 1.1.1.86). Catalysed by ketol-acid reductoisomerase: Geoth_0981.
Step 3: 3-Hydroxy-3-methyl-2-oxobutanoic acid => (R)-2,3-Dihydroxy-3-methylbutanoate. (R)-2,3-Dihydroxy-3-methylbutanoate + NADP+ <=> 3-Hydroxy-3-methyl-2-oxobutanoic acid + NADPH + H+ (R04440, EC 1.1.1.86). Catalysed by ketol-acid reductoisomerase: Geoth_0981.
- Alternative to steps 2-3: (S)-2-Acetolactate => (R)-2,3-Dihydroxy-3-methylbutanoate. (R)-2,3-Dihydroxy-3-methylbutanoate + NADP+ <=> (S)-2-Acetolactate + NADPH + H+ (R04439, EC 1.1.1.86). Catalysed by ketol-acid reductoisomerase: Geoth_0981.
Step 4: (R)-2,3-Dihydroxy-3-methylbutanoate <=> 3-Methyl-2-oxobutanoic acid. (R)-2,3-Dihydroxy-3-methylbutanoate <=> 3-Methyl-2-oxobutanoic acid + H2O (R04441, EC 4.2.1.9). Catalysed by dihydroxy-acid dehydratase: Geoth_1556.
Step 5: 3-Methyl-2-oxobutanoic acid <=> L-Valine. L-Valine + 2-Oxoglutarate <=> 3-Methyl-2-oxobutanoic acid + L-Glutamate (R01214, EC 2.6.1.42). Catalysed by branched-chain amino acid aminotransferase: Geoth_0978.
Step 6: New starting compound: 2-Oxobutanoate <=> (S)-2-Aceto-2-hydroxybutanoate. Pyruvate + 2-Oxobutanoate <=> (S)-2-Aceto-2-hydroxybutanoate + CO2 (R08648, EC 2.2.1.6). Catalysed by acetolactate synthase I/II/III large subunit: Geoth_0979, Geoth_3495; acetolactate synthase I/III small subunit: Geoth_0980.
Step 7: (S)-2-Aceto-2-hydroxybutanoate <=> (R)-3-Hydroxy-3-methyl-2-oxopentanoate (R05069, EC 1.1.1.86). Catalysed by ketol-acid reductoisomerase: Geoth_0981.
Step 8: (R)-3-Hydroxy-3-methyl-2-oxopentanoate => (R)-2,3-Dihydroxy-3-methylpentanoate. (R)-2,3-Dihydroxy-3-methylpentanoate + NADP+ <=> (R)-3-Hydroxy-3-methyl-2-oxopentanoate + NADPH + H+ (R05068, EC 1.1.1.86). Catalysed by ketol-acid reductoisomerase: Geoth_0981.
Step 9: (R)-2,3-Dihydroxy-3-methylpentanoate <=> (S)-3-Methyl-2-oxopentanoic acid. (R)-2,3-Dihydroxy-3-methylpentanoate <=> (S)-3-Methyl-2-oxopentanoic acid + H2O (R05070, EC 4.2.1.9). Catalysed by dihydroxy-acid dehydratase: Geoth_1556.
